A KEGG organism pathway
Organism: Shewanella alkalitolerans (Prokaryotes > Bacteria > other Gammaproteobacteria > Shewanella) (part 8 of 8)
Projected from a reference pathway through KEGG orthologs, so not all of it need apply to this organism.

Further reactions
  Lactosylceramide sulfate <=> Gangliotriaosylceramide-II3 sulfate. Gangliotriaosylceramide-II3 sulfate + H2O <=> Lactosylceramide sulfate + N-Acetyl-D-galactosamine (R12963, EC 3.2.1.52). Catalysed by hexosaminidase: K0J45_05575.
  Glutathione <=> Cys-Gly. Glutathione + H2O <=> Cys-Gly + L-Glutamate (R00494, EC 3.4.19.13). Catalysed by gamma-glutamyltranspeptidase / glutathione hydrolase: ggt (K0J45_11050).
  Cys-Gly <=> Glycine + L-Cysteine. Cys-Gly + H2O <=> L-Cysteine + Glycine (R00899, EC 3.4.11.1, 3.4.11.2, 3.4.11.23, 3.4.13.-). Catalysed by leucyl aminopeptidase: pepA (K0J45_04760), K0J45_08515, K0J45_14635; aminopeptidase N: K0J45_04260, pepN (K0J45_09100); dipeptidase D: K0J45_14640; PepB aminopeptidase: pepB (K0J45_16065).
  Glutathione <=> (5-L-Glutamyl)-L-amino acid. Glutathione + L-Amino acid <=> Cys-Gly + (5-L-Glutamyl)-L-amino acid (R01262, EC 2.3.2.2). Catalysed by gamma-glutamyltranspeptidase / glutathione hydrolase: ggt.
  Glutathione <=> R-S-Glutathione. RX + Glutathione <=> Halide + R-S-Glutathione (R03522, EC 2.5.1.18). Catalysed by glutathione S-transferase: K0J45_00135, K0J45_14005, K0J45_15280, K0J45_16465.
  R-S-Glutathione <=> R-S-Cysteinylglycine. R-S-Glutathione + H2O <=> R-S-Cysteinylglycine + L-Glutamate (R03916, EC 2.3.2.2). Catalysed by gamma-glutamyltranspeptidase / glutathione hydrolase: ggt.
  R-S-Cysteinylglycine <=> S-Substituted L-cysteine. R-S-Cysteinylglycine + H2O <=> S-Substituted L-cysteine + Glycine (R04951, EC 3.4.11.1, 3.4.11.2, 3.4.11.23, 3.4.13.-). Catalysed by leucyl aminopeptidase: pepA, K0J45_08515, K0J45_14635; aminopeptidase N: K0J45_04260, pepN; dipeptidase D: K0J45_14640; PepB aminopeptidase: pepB.
  Glutathione disulfide <=> Glutathione. 2 Glutathione + NADP+ <=> Glutathione disulfide + NADPH + H+ (R00115, EC 1.8.1.7). Catalysed by glutathione reductase (NADPH): gorA (K0J45_18770).
  Glutathione disulfide <=> Glutathione. Hydrogen peroxide + 2 Glutathione <=> Glutathione disulfide + 2 H2O (R00274, EC 1.11.1.9). Catalysed by glutathione peroxidase: K0J45_14065.
  Glutathione disulfide <=> Glutathione. 2 Glutathione + ROOH <=> Glutathione disulfide + H2O + ROH (R12578, EC 1.11.1.27). Catalysed by glutaredoxin/glutathione-dependent peroxiredoxin: K0J45_18680.
  Tetrathionate <=> Thiosulfate. Tetrathionate + 2 e- <=> 2 Thiosulfate (R10150). Catalysed by tetrathionate reductase subunit A: ttrA (K0J45_01285), ttrA (K0J45_16640); tetrathionate reductase subunit B: K0J45_01280, K0J45_16645.
  Nitroalkane <=> Nitrite. Ethylnitronate + Oxygen + Reduced FMN <=> Acetaldehyde + Nitrite + FMN + H2O (R00025, EC 1.13.12.16). Catalysed by nitronate monooxygenase: K0J45_09580.
  Peptide <=> L-Proline. Peptide + H2O <=> L-Proline + Peptide (R00135, EC 3.4.11.5). Catalysed by proline iminopeptidase: K0J45_18185.
  4-Hydroxy-2-oxoglutarate <=> Glyoxylate. 4-Hydroxy-2-oxoglutarate <=> Pyruvate + Glyoxylate (R00470, EC 4.1.3.42). Catalysed by 2-dehydro-3-deoxyphosphogluconate aldolase / (4S)-4-hydroxy-2-oxoglutarate aldolase: K0J45_10435.
  L-Asparagine <=> L-Aspartate. L-Asparagine + H2O <=> L-Aspartate + Ammonia (R00485, EC 3.5.1.1). Catalysed by L-asparaginase: ansA (K0J45_09915); L-asparaginase / beta-aspartyl-peptidase: K0J45_11115.
  L-Asparagine <=> L-Aspartate. ATP + L-Aspartate + L-Glutamine + H2O <=> AMP + Diphosphate + L-Asparagine + L-Glutamate (R00578, EC 6.3.5.4). Catalysed by asparagine synthase (glutamine-hydrolysing): asnB (K0J45_07635).
  ITP <=> IDP. ITP + H2O <=> IDP + Orthophosphate (R00719, EC 3.6.1.73). Catalysed by inosine/xanthosine triphosphatase: yjjX (K0J45_03770).
  ITP <=> IMP. ITP + H2O <=> IMP + Diphosphate (R00720, EC 3.6.1.66). Catalysed by XTP/dITP diphosphohydrolase: rdgB; nucleoside triphosphate diphosphatase: mazG.
  ITP <=> IDP. ATP + IDP <=> ADP + ITP (R00722, EC 2.7.4.6). Catalysed by nucleoside-diphosphate kinase: ndk.
  Ethanol <=> Acetaldehyde. Ethanol + NAD+ <=> Acetaldehyde + NADH + H+ (R00754, EC 1.1.1.1). Catalysed by S-(hydroxymethyl)glutathione dehydrogenase / alcohol dehydrogenase: K0J45_07825; acetaldehyde dehydrogenase / alcohol dehydrogenase: adhE; alcohol dehydrogenase: yiaY.
  D-Ribose <=> D-Ribose 5-phosphate. ATP + D-Ribose <=> ADP + D-Ribose 5-phosphate (R01051, EC 2.7.1.15). Catalysed by ribokinase: rbsK (K0J45_03550).
  ADP-ribose <=> D-Ribose 5-phosphate. ADP-ribose + H2O <=> AMP + D-Ribose 5-phosphate (R01054, EC 3.6.1.13, 3.6.1.-). Catalysed by ADP-ribose diphosphatase: nudF (K0J45_02755); ADP compounds hydrolase: nudE (K0J45_00645).
  Butanal <=> Butanoyl-CoA. Butanal + CoA + NAD+ <=> Butanoyl-CoA + NADH + H+ (R01172, EC 1.2.1.10). Catalysed by acetaldehyde dehydrogenase / alcohol dehydrogenase: adhE.
  O-Acetyl-L-homoserine <=> L-Homocysteine. O-Acetyl-L-homoserine + Hydrogen sulfide <=> L-Homocysteine + Acetate (R01287, EC 2.5.1.49). Catalysed by O-acetylhomoserine (thiol)-lyase: K0J45_13910.
  Cob(I)alamin <=> Cobamide coenzyme. ATP + Cob(I)alamin <=> Triphosphate + Cobamide coenzyme (R01492, EC 2.5.1.17). Catalysed by cob(I)alamin adenosyltransferase: cobO.
  Deoxycytidine <=> dCMP. dCMP + H2O <=> Deoxycytidine + Orthophosphate (R01664, EC 3.1.3.5, 3.1.3.89, 3.1.3.-). Catalysed by 5'-nucleotidase: K0J45_06365; 5'-nucleotidase: K0J45_07645; 5'/3'-nucleotidase: surE; 5'-deoxynucleotidase: yfbR; pyrimidine 5'-nucleotidase: yjjG; 5'-nucleotidase / UDP-sugar diphosphatase: ushA.
  Pyridoxal <=> Pyridoxamine. Pyridoxamine + H2O + Oxygen <=> Pyridoxal + Ammonia + Hydrogen peroxide (R01710, EC 1.4.3.5). Catalysed by pyridoxamine 5'-phosphate oxidase: pdxH.
  Pyridoxal <=> Pyridoxine. Pyridoxine + Oxygen <=> Pyridoxal + Hydrogen peroxide (R01711, EC 1.4.3.5). Catalysed by pyridoxamine 5'-phosphate oxidase: pdxH.
  (R)-S-Lactoylglutathione <=> (R)-Lactate. (R)-S-Lactoylglutathione + H2O <=> Glutathione + (R)-Lactate (R01736, EC 3.1.2.6). Catalysed by hydroxyacylglutathione hydrolase: gloB (K0J45_10830), K0J45_11585.
  2-Keto-D-gluconic acid <=> D-Gluconic acid. D-Gluconic acid + FAD <=> 2-Keto-D-gluconic acid + FADH2 (R01741, EC 1.1.99.3). Catalysed by gluconate 2-dehydrogenase gamma chain: K0J45_15345.
  O-Acetyl-L-homoserine <=> L-Homoserine. Acetyl-CoA + L-Homoserine <=> CoA + O-Acetyl-L-homoserine (R01776, EC 2.3.1.31). Catalysed by homoserine O-succinyltransferase/O-acetyltransferase: metA.
  D-Glucosamine <=> D-Glucosamine 6-phosphate. ATP + D-Glucosamine <=> ADP + D-Glucosamine 6-phosphate (R01961, EC 2.7.1.8). Catalysed by glucosamine kinase: K0J45_05580.
  O-Acetyl-L-homoserine <=> L-Homocysteine. O-Acetyl-L-homoserine + Thiosulfate + Thioredoxin + H+ <=> L-Homocysteine + Sulfite + Thioredoxin disulfide + Acetate (R02026). Catalysed by cystathionine gamma-synthase: metB; O-acetylhomoserine (thiol)-lyase: K0J45_13910.
  Mannitol <=> D-Mannitol 1-phosphate. D-Mannitol 1-phosphate + H2O <=> Mannitol + Orthophosphate (R02167, EC 3.1.3.22). Catalysed by mannitol-1-/sugar-/sorbitol-6-/2-deoxyglucose-6-phosphatase: hxpB (K0J45_17535).
  Arachidonate <=> Phosphatidylcholine. Phosphatidylcholine + H2O <=> 1-Acyl-sn-glycero-3-phosphocholine + Arachidonate (R01317, EC 3.1.1.4). Catalysed by phospholipase A1/A2: K0J45_03425.
  Nicotinamide-beta-riboside <=> Nicotinamide. Nicotinamide-beta-riboside + Orthophosphate <=> Nicotinamide + alpha-D-Ribose 1-phosphate (R02294, EC 2.4.2.1). Catalysed by purine-nucleoside phosphorylase: deoD.
  Nicotinamide-beta-riboside <=> Nicotinamide D-ribonucleotide. Nicotinamide D-ribonucleotide + H2O <=> Nicotinamide-beta-riboside + Orthophosphate (R02323, EC 3.1.3.5). Catalysed by 5'-nucleotidase: K0J45_06365; 5'-nucleotidase: K0J45_07645; 5'/3'-nucleotidase: surE; 5'-nucleotidase / UDP-sugar diphosphatase: ushA.
  Nicotinamide D-ribonucleotide <=> NAD+. NAD+ + H2O <=> AMP + Nicotinamide D-ribonucleotide (R00103, EC 3.6.1.9). Catalysed by nucleoside triphosphate diphosphatase: mazG.
  Nicotinamide D-ribonucleotide <=> NAD+. ATP + Nicotinamide D-ribonucleotide <=> Diphosphate + NAD+ (R00137, EC 2.7.7.18). Catalysed by nicotinate-nucleotide adenylyltransferase: nadD.
  Nicotinamide D-ribonucleotide <=> Nicotinate D-ribonucleotide. Nicotinamide D-ribonucleotide + H2O <=> Nicotinate D-ribonucleotide + Ammonia (R02322, EC 3.5.1.42). Catalysed by nicotinamide-nucleotide amidase: K0J45_01050.
  Deoxycytidine <=> Deoxyuridine. Deoxycytidine + H2O <=> Deoxyuridine + Ammonia (R02485, EC 3.5.4.5). Catalysed by cytidine deaminase: cdd.
  Deoxyuridine <=> dUMP. ATP + Deoxyuridine <=> ADP + dUMP (R02099, EC 2.7.1.21). Catalysed by thymidine kinase: K0J45_13270.
  Deoxyuridine <=> dUMP. dUMP + H2O <=> Deoxyuridine + Orthophosphate (R02102, EC 3.1.3.5, 3.1.3.89, 3.1.3.-). Catalysed by 5'-nucleotidase: K0J45_06365; 5'-nucleotidase: K0J45_07645; 5'/3'-nucleotidase: surE; 5'-deoxynucleotidase: yfbR; pyrimidine 5'-nucleotidase: yjjG; 5'-nucleotidase / UDP-sugar diphosphatase: ushA.
  Deoxyuridine <=> Uracil. Deoxyuridine + Orthophosphate <=> Uracil + 2-Deoxy-D-ribose 1-phosphate (R02484, EC 2.4.2.3, 2.4.2.4, 2.4.2.1). Catalysed by uridine phosphorylase: udp; thymidine phosphorylase: deoA; purine-nucleoside phosphorylase: deoD.
  (R)-S-Lactoylglutathione <=> Methylglyoxal. (R)-S-Lactoylglutathione <=> Glutathione + Methylglyoxal (R02530, EC 4.4.1.5). Catalysed by lactoylglutathione lyase: gloA (K0J45_10615).
  beta-D-Fructose 6-phosphate <=> alpha-D-Glucose 6-phosphate. alpha-D-Glucose 6-phosphate <=> beta-D-Fructose 6-phosphate (R02740, EC 5.3.1.9). Catalysed by glucose-6-phosphate isomerase: pgi.
  2-Deoxy-D-ribose 1-phosphate <=> 2-Deoxy-D-ribose 5-phosphate (R02749, EC 5.4.2.7). Catalysed by phosphopentomutase: K0J45_14440.
  2-Deoxy-D-ribose 5-phosphate <=> D-Glyceraldehyde 3-phosphate. 2-Deoxy-D-ribose 5-phosphate <=> D-Glyceraldehyde 3-phosphate + Acetaldehyde (R01066, EC 4.1.2.4). Catalysed by deoxyribose-phosphate aldolase: deoC (K0J45_14450).
  2-Deoxy-D-ribose 5-phosphate <=> Deoxyribose. 2-Deoxy-D-ribose 5-phosphate + ADP <=> Deoxyribose + ATP (R02750, EC 2.7.1.15). Catalysed by ribokinase: rbsK.
  3-Oxoacyl-[acyl-carrier protein] <=> (3R)-3-Hydroxyacyl-[acyl-carrier protein]. (3R)-3-Hydroxyacyl-[acyl-carrier protein] + NADP+ <=> 3-Oxoacyl-[acyl-carrier protein] + NADPH + H+ (R02767, EC 1.1.1.100). Catalysed by 3-oxoacyl-[acyl-carrier protein] reductase: fabG, K0J45_08495, K0J45_18085.
  (3R)-3-Hydroxyacyl-[acyl-carrier protein] <=> trans-2,3-Dehydroacyl-[acyl-carrier protein]. (3R)-3-Hydroxyacyl-[acyl-carrier protein] <=> trans-2,3-Dehydroacyl-[acyl-carrier protein] + H2O (R10208, EC 4.2.1.59). Catalysed by 3-hydroxyacyl-[acyl-carrier protein] dehydratase / trans-2-decenoyl-[acyl-carrier protein] isomerase: fabA; 3-hydroxyacyl-[acyl-carrier-protein] dehydratase: fabZ.
  UDP-N-acetylmuramoyl-L-alanine <=> UDP-N-acetylmuramoyl-L-alanyl-D-glutamate. ATP + UDP-N-acetylmuramoyl-L-alanine + D-Glutamate <=> ADP + Orthophosphate + UDP-N-acetylmuramoyl-L-alanyl-D-glutamate (R02783, EC 6.3.2.9). Catalysed by UDP-N-acetylmuramoylalanine--D-glutamate ligase: murD (K0J45_17735).
  UDP-N-acetylmuramoyl-L-alanyl-gamma-D-glutamyl-L-lysine <=> UDPMurNAc(oyl-L-Ala-D-gamma-Glu-L-Lys-D-Ala-D-Ala). ATP + UDP-N-acetylmuramoyl-L-alanyl-gamma-D-glutamyl-L-lysine + D-Alanyl-D-alanine <=> ADP + Orthophosphate + UDPMurNAc(oyl-L-Ala-D-gamma-Glu-L-Lys-D-Ala-D-Ala) (R04573, EC 6.3.2.10). Catalysed by UDP-N-acetylmuramoyl-tripeptide--D-alanyl-D-alanine ligase: murF.
  UDPMurNAc(oyl-L-Ala-D-gamma-Glu-L-Lys-D-Ala-D-Ala) <=> MurAc(oyl-L-Ala-D-gamma-Glu-L-Lys-D-Ala-D-Ala)-diphospho-undecaprenol. UDPMurNAc(oyl-L-Ala-D-gamma-Glu-L-Lys-D-Ala-D-Ala) + di-trans,poly-cis-Undecaprenyl phosphate <=> UMP + MurAc(oyl-L-Ala-D-gamma-Glu-L-Lys-D-Ala-D-Ala)-diphospho-undecaprenol (R05629, EC 2.7.8.13). Catalysed by phospho-N-acetylmuramoyl-pentapeptide-transferase: mraY.
  MurAc(oyl-L-Ala-D-gamma-Glu-L-Lys-D-Ala-D-Ala)-diphospho-undecaprenol <=> Undecaprenyl-diphospho-N-acetylmuramoyl-(N-acetylglucosamine)-L-alanyl-gamma-D-glutamyl-L-lysyl-D-alanyl-D-alanine. MurAc(oyl-L-Ala-D-gamma-Glu-L-Lys-D-Ala-D-Ala)-diphospho-undecaprenol + UDP-N-acetyl-alpha-D-glucosamine <=> Undecaprenyl-diphospho-N-acetylmuramoyl-(N-acetylglucosamine)-L-alanyl-gamma-D-glutamyl-L-lysyl-D-alanyl-D-alanine + UDP (R05662, EC 2.4.1.227). Catalysed by UDP-N-acetylglucosamine--N-acetylmuramyl-(pentapeptide) pyrophosphoryl-undecaprenol N-acetylglucosamine transferase: murG.
  XTP <=> Xanthosine 5'-phosphate. XTP + H2O <=> Xanthosine 5'-phosphate + Diphosphate (R02720, EC 3.6.1.66). Catalysed by XTP/dITP diphosphohydrolase: rdgB.
  Pantetheine <=> Pantetheine 4'-phosphate. ATP + Pantetheine <=> ADP + Pantetheine 4'-phosphate (R02971, EC 2.7.1.33). Catalysed by type I pantothenate kinase: coaA.
  Leukotriene B4 <=> Leukotriene A4. Leukotriene A4 + H2O <=> Leukotriene B4 (R03057, EC 3.3.2.6). Catalysed by leukotriene-A4 hydrolase: K0J45_14070.
  UDP-N-acetylmuramoyl-L-alanine <=> UDP-N-acetylmuramate. ATP + UDP-N-acetylmuramate + L-Alanine <=> ADP + Orthophosphate + UDP-N-acetylmuramoyl-L-alanine (R03193, EC 6.3.2.8). Catalysed by UDP-N-acetylmuramate--alanine ligase: murC (K0J45_17720).
  O-Acetyl-L-homoserine <=> L-Cystathionine. O-Acetyl-L-homoserine + L-Cysteine <=> L-Cystathionine + Acetate (R03217, EC 2.5.1.48). Catalysed by cystathionine gamma-synthase: metB.
  Pseudouridine <=> Pseudouridine 5'-phosphate. ATP + Pseudouridine <=> ADP + Pseudouridine 5'-phosphate (R03315, EC 2.7.1.83). Catalysed by pseudouridine kinase: K0J45_13980.
  2-Carboxy-2,5-dihydro-5-oxofuran-2-acetate <=> 2-Oxo-2,3-dihydrofuran-5-acetate. 2-Carboxy-2,5-dihydro-5-oxofuran-2-acetate <=> 2-Oxo-2,3-dihydrofuran-5-acetate + CO2 (R03470, EC 4.1.1.44). Catalysed by 4-carboxymuconolactone decarboxylase: pcaC (K0J45_14025).
  2',3'-Cyclic AMP <=> 3'-AMP. 2',3'-Cyclic AMP + H2O <=> 3'-AMP (R03537, EC 3.1.4.16). Catalysed by 2',3'-cyclic-nucleotide 2'-phosphodiesterase / 3'-nucleotidase: K0J45_11070.
  3'-AMP <=> Adenosine. 3'-AMP + H2O <=> Adenosine + Orthophosphate (R01562, EC 3.1.3.6). Catalysed by 2',3'-cyclic-nucleotide 2'-phosphodiesterase / 3'-nucleotidase: K0J45_11070; 5'/3'-nucleotidase: surE.
  2',3'-Cyclic UMP <=> 3'-UMP. 2',3'-Cyclic UMP + H2O <=> 3'-UMP (R03538, EC 3.1.4.16). Catalysed by 2',3'-cyclic-nucleotide 2'-phosphodiesterase / 3'-nucleotidase: K0J45_11070.
  3'-UMP <=> Uridine. 3'-UMP + H2O <=> Uridine + Orthophosphate (R01877, EC 3.1.3.6). Catalysed by 2',3'-cyclic-nucleotide 2'-phosphodiesterase / 3'-nucleotidase: K0J45_11070; 5'/3'-nucleotidase: surE.
  Carbamate <=> Carbamoyl phosphate. ATP + Carbamate <=> ADP + Carbamoyl phosphate (R01395, EC 6.3.5.5). Catalysed by carbamoyl-phosphate synthase large subunit: carB; carbamoyl-phosphate synthase small subunit: carA.
  L-Selenocysteine <=> L-Alanine + Hydrogen selenide. L-Selenocysteine + Reduced acceptor <=> Hydrogen selenide + L-Alanine + Acceptor (R03599, EC 4.4.1.16). Catalysed by cysteine desulfurase / selenocysteine lyase: K0J45_03755.
  Hydrogen selenide <=> Selenophosphoric acid. ATP + Hydrogen selenide + H2O <=> AMP + Selenophosphoric acid + Orthophosphate (R03595, EC 2.7.9.3). Catalysed by selenide, water dikinase: selD (K0J45_00675).
  Linoleate <=> Phosphatidylcholine. Phosphatidylcholine + H2O <=> 1-Acyl-sn-glycero-3-phosphocholine + Linoleate (R07064, EC 3.1.1.4). Catalysed by phospholipase A1/A2: K0J45_03425.
  Glutaminyl-tRNA <=> L-Glutamine. ATP + L-Glutamine + tRNA(Gln) <=> AMP + Diphosphate + Glutaminyl-tRNA (R03652, EC 6.1.1.18). Catalysed by glutaminyl-tRNA synthetase: glnS (K0J45_12950).
  2',3'-Cyclic CMP <=> 3'-CMP. 2',3'-Cyclic CMP + H2O <=> 3'-CMP (R03929, EC 3.1.4.16). Catalysed by 2',3'-cyclic-nucleotide 2'-phosphodiesterase / 3'-nucleotidase: K0J45_11070.
  3'-CMP <=> Cytidine. 3'-CMP + H2O <=> Cytidine + Orthophosphate (R02370, EC 3.1.3.6). Catalysed by 2',3'-cyclic-nucleotide 2'-phosphodiesterase / 3'-nucleotidase: K0J45_11070; 5'/3'-nucleotidase: surE.
  3-Hydroxyisovaleryl-CoA <=> 3-Methylcrotonyl-CoA. 3-Hydroxyisovaleryl-CoA <=> 3-Methylcrotonyl-CoA + H2O (R04137, EC 4.2.1.17). Catalysed by 3-hydroxyacyl-CoA dehydrogenase / enoyl-CoA hydratase / 3-hydroxybutyryl-CoA epimerase: fadJ; 3-hydroxyacyl-CoA dehydrogenase / enoyl-CoA hydratase / 3-hydroxybutyryl-CoA epimerase / enoyl-CoA isomerase: fadB.
  Globoside <=> alpha-D-Galactosyl-(1->4)-beta-D-galactosyl-(1->4)-beta-D-glucosyl-(1<->1)-ceramide. alpha-D-Galactosyl-(1->4)-beta-D-galactosyl-(1->4)-beta-D-glucosyl-(1<->1)-ceramide + N-Acetyl-D-galactosamine <=> Globoside + H2O (R04184, EC 3.2.1.52). Catalysed by hexosaminidase: K0J45_05575.
  (2S,3S)-3-Hydroxy-2-methylbutanoyl-CoA <=> 2-Methylacetoacetyl-CoA. (2S,3S)-3-Hydroxy-2-methylbutanoyl-CoA + NAD+ <=> 2-Methylacetoacetyl-CoA + NADH + H+ (R04203, EC 1.1.1.35). Catalysed by 3-hydroxyacyl-CoA dehydrogenase / enoyl-CoA hydratase / 3-hydroxybutyryl-CoA epimerase: fadJ; 3-hydroxyacyl-CoA dehydrogenase / enoyl-CoA hydratase / 3-hydroxybutyryl-CoA epimerase / enoyl-CoA isomerase: fadB.
  (2S,3S)-3-Hydroxy-2-methylbutanoyl-CoA <=> 2-Methylbut-2-enoyl-CoA. (2S,3S)-3-Hydroxy-2-methylbutanoyl-CoA <=> 2-Methylbut-2-enoyl-CoA + H2O (R04204, EC 4.2.1.17). Catalysed by 3-hydroxyacyl-CoA dehydrogenase / enoyl-CoA hydratase / 3-hydroxybutyryl-CoA epimerase: fadJ; 3-hydroxyacyl-CoA dehydrogenase / enoyl-CoA hydratase / 3-hydroxybutyryl-CoA epimerase / enoyl-CoA isomerase: fadB.
  2-Methylbut-2-enoyl-CoA <=> (S)-2-Methylbutanoyl-CoA. (S)-2-Methylbutanoyl-CoA + Acceptor <=> 2-Methylbut-2-enoyl-CoA + Reduced acceptor (R03172, EC 1.3.8.7). Catalysed by acyl-CoA dehydrogenase: K0J45_14675.
  N-Acetyl-D-galactosaminyl-(N-acetylneuraminyl)-D-galactosyl-D-glucosylceramide <=> GM3. N-Acetyl-D-galactosaminyl-(N-acetylneuraminyl)-D-galactosyl-D-glucosylceramide + H2O <=> GM3 + N-Acetyl-D-galactosamine (R04586, EC 3.2.1.52). Catalysed by hexosaminidase: K0J45_05575.
  L-Selenocysteine <=> L-Selenocystathionine. O-Phosphorylhomoserine + L-Selenocysteine <=> L-Selenocystathionine + Orthophosphate (R04944, EC 2.5.1.48). Catalysed by cystathionine gamma-synthase: metB.
  L-Selenocystathionine <=> Selenohomocysteine. L-Selenocystathionine + H2O <=> Selenohomocysteine + Ammonia + Pyruvate (R04941, EC 4.4.1.13). Catalysed by cysteine-S-conjugate beta-lyase: K0J45_09030.
  Selenohomocysteine <=> L-Selenomethionine. Selenohomocysteine + 5-Methyltetrahydropteroyltri-L-glutamate <=> L-Selenomethionine + Tetrahydropteroyltri-L-glutamate (R09365, EC 2.1.1.13, 2.1.1.14). Catalysed by 5-methyltetrahydrofolate--homocysteine methyltransferase: metH; 5-methyltetrahydropteroyltriglutamate--homocysteine methyltransferase: metE.
  L-Selenomethionine <=> Methaneselenol. L-Selenomethionine + H2O <=> Methaneselenol + Ammonia + 2-Oxobutanoate (R04770, EC 4.4.1.11). Catalysed by methionine-gamma-lyase: megL.
  L-Selenomethionine <=> Selenomethionyl-tRNA(Met). ATP + L-Selenomethionine + tRNA(Met) <=> AMP + Diphosphate + Selenomethionyl-tRNA(Met) (R04773, EC 6.1.1.10). Catalysed by methionyl-tRNA synthetase: metG (K0J45_07990).
  L-Selenocysteine <=> L-Selenocystathionine. O-Succinyl-L-homoserine + L-Selenocysteine <=> L-Selenocystathionine + Succinate (R04946, EC 2.5.1.48). Catalysed by cystathionine gamma-synthase: metB.
  GA2 <=> Lactosylceramide. GA2 + H2O <=> Lactosylceramide + N-Acetyl-D-galactosamine (R03492, EC 3.2.1.52). Catalysed by hexosaminidase: K0J45_05575.
  2',3'-Cyclic GMP <=> Guanosine 3'-phosphate. 2',3'-Cyclic GMP + H2O <=> Guanosine 3'-phosphate (R05135, EC 3.1.4.16). Catalysed by 2',3'-cyclic-nucleotide 2'-phosphodiesterase / 3'-nucleotidase: K0J45_11070.
  Guanosine 3'-phosphate <=> Guanosine. Guanosine 3'-phosphate + H2O <=> Guanosine + Orthophosphate (R02148, EC 3.1.3.6). Catalysed by 2',3'-cyclic-nucleotide 2'-phosphodiesterase / 3'-nucleotidase: K0J45_11070; 5'/3'-nucleotidase: surE.
  trans-3-Chloroallyl aldehyde <=> trans-3-Chloro-2-propene-1-ol. trans-3-Chloro-2-propene-1-ol + NAD+ <=> trans-3-Chloroallyl aldehyde + NADH + H+ (R05233, EC 1.1.1.1). Catalysed by S-(hydroxymethyl)glutathione dehydrogenase / alcohol dehydrogenase: K0J45_07825; acetaldehyde dehydrogenase / alcohol dehydrogenase: adhE; alcohol dehydrogenase: yiaY.
  cis-3-Chloroallyl aldehyde <=> cis-3-Chloro-2-propene-1-ol. cis-3-Chloro-2-propene-1-ol + NAD+ <=> cis-3-Chloroallyl aldehyde + NADH + H+ (R05234, EC 1.1.1.1). Catalysed by S-(hydroxymethyl)glutathione dehydrogenase / alcohol dehydrogenase: K0J45_07825; acetaldehyde dehydrogenase / alcohol dehydrogenase: adhE; alcohol dehydrogenase: yiaY.
  cis-2-Chloro-4-carboxymethylenebut-2-en-1,4-olide <=> 2-Chloromaleylacetate. cis-2-Chloro-4-carboxymethylenebut-2-en-1,4-olide + H2O <=> 2-Chloromaleylacetate (R05511, EC 3.1.1.45). Catalysed by carboxymethylenebutenolidase: K0J45_04025.
  Reduced riboflavin <=> Riboflavin. Reduced riboflavin + NADP+ <=> Riboflavin + NADPH + H+ (R05707, EC 1.5.1.41). Catalysed by NAD(P)H-flavin reductase: fre.
  L-Allothreonine <=> Glycine. L-Allothreonine <=> Glycine + Acetaldehyde (R06171, EC 4.1.2.48). Catalysed by threonine aldolase: ltaE.
  1-(1-Alkenyl)-sn-glycero-3-phosphoethanolamine <=> O-1-Alk-1-enyl-2-acyl-sn-glycero-3-phosphoethanolamine. O-1-Alk-1-enyl-2-acyl-sn-glycero-3-phosphoethanolamine + H2O <=> 1-(1-Alkenyl)-sn-glycero-3-phosphoethanolamine + Carboxylate (R07379, EC 3.1.1.4). Catalysed by phospholipase A1/A2: K0J45_03425.
  4-Fluoromuconolactone <=> 2-Maleylacetate. 4-Fluoromuconolactone + H2O <=> 2-Maleylacetate + Hydrofluoric acid (R08121, EC 3.1.1.45). Catalysed by carboxymethylenebutenolidase: K0J45_04025.
  Reduced riboflavin <=> Riboflavin. Reduced riboflavin + NAD+ <=> Riboflavin + NADH + H+ (R09750, EC 1.5.1.41). Catalysed by NAD(P)H-flavin reductase: fre.
  (S)-2-Aminobutanoate <=> 2-Oxobutanoate. (S)-2-Aminobutanoate + 2-Oxoglutarate <=> 2-Oxobutanoate + L-Glutamate (R10991, EC 2.6.1.42). Catalysed by branched-chain amino acid aminotransferase: K0J45_01425, K0J45_01490.
  (S)-2-Aminobutanoate <=> gamma-L-Glutamyl-L-2-aminobutyrate. ATP + L-Glutamate + (S)-2-Aminobutanoate <=> ADP + Orthophosphate + gamma-L-Glutamyl-L-2-aminobutyrate (R10993, EC 6.3.2.2). Catalysed by glutamate---cysteine ligase: gshA.
  gamma-L-Glutamyl-L-2-aminobutyrate <=> Ophthalmate. ATP + gamma-L-Glutamyl-L-2-aminobutyrate + Glycine <=> ADP + Orthophosphate + Ophthalmate (R10994, EC 6.3.2.3). Catalysed by glutathione synthase: gshB.
  H. pylori KDO2-lipid IVA <=> Stearoyl-KDO2-lipid IVA. Octadecanoyl-[acyl-carrier protein] + H. pylori KDO2-lipid IVA <=> Stearoyl-KDO2-lipid IVA + Acyl-carrier protein (R12193, EC 2.3.1.-). Catalysed by Kdo2-lipid IVA lauroyltransferase/acyltransferase: lpxL.
  Acyl-[acyl-carrier protein] <=> Acyl phosphate. Acyl-[acyl-carrier protein] + Orthophosphate <=> Acyl phosphate + Acyl-carrier protein (R12240, EC 2.3.1.274). Catalysed by phosphate acyltransferase: plsX (K0J45_08125).
  Acyl-[acyl-carrier protein] + Malonyl-[acyl-carrier protein] <=> 3-Oxoacyl-[acyl-carrier protein] + CO2 + Acyl-carrier protein (R02768, EC 2.3.1.179, 2.3.1.41). Catalysed by 3-oxoacyl-[acyl-carrier-protein] synthase I: fabB, K0J45_18075; 3-oxoacyl-[acyl-carrier-protein] synthase II: fabF, K0J45_18090.

Other genes on the map
  ccoN (K0J45_10115): cytochrome-c oxidase, cbb3-type subunit I [K00404; EC 7.1.1.9]
  ccoO (K0J45_10120): cytochrome-c oxidase, cbb3-type subunit II [K00405]
  ccoP (K0J45_10130): cytochrome-c oxidase, cbb3-type subunit III [K00406]
  K0J45_10125: CcoQ/FixQ family Cbb3-type cytochrome c oxidase assembly chaperone [K00407]
  petA (K0J45_02920): ubiquinol-cytochrome c reductase iron-sulfur subunit [K00411; EC 7.1.1.8]
  K0J45_02925: cytochrome bc complex cytochrome b subunit [K00412]
  K0J45_02930: cytochrome c1 [K00413]
  cydX (K0J45_06525): cytochrome bd-I oxidase subunit CydX [K00424; EC 7.1.1.7]
  K0J45_00680: fatty acid desaturase [K00507; EC 1.14.19.1]
  atpB (K0J45_19640): F0F1 ATP synthase subunit A [K02108]
  atpF (K0J45_19630): F0F1 ATP synthase subunit B [K02109]
  atpE (K0J45_19635): F0F1 ATP synthase subunit C [K02110]
  atpA (K0J45_19620): F0F1 ATP synthase subunit alpha [K02111; EC 7.1.2.2, 7.2.2.1]
  atpD (K0J45_19610): F0F1 ATP synthase subunit beta [K02112; EC 7.1.2.2, 7.2.2.1]
  atpH (K0J45_19625): F0F1 ATP synthase subunit delta [K02113]
  atpC (K0J45_19605): F0F1 ATP synthase subunit epsilon [K02114]
  atpG (K0J45_19615): F0F1 ATP synthase subunit gamma [K02115]
  K0J45_00615: cytochrome c oxidase assembly protein [K02258]
  ctaD (K0J45_00620): cytochrome c oxidase subunit I [K02274; EC 7.1.1.9]
  coxB (K0J45_00625): cytochrome c oxidase subunit II [K02275; EC 7.1.1.9]
  K0J45_00610: cytochrome c oxidase subunit 3 [K02276; EC 7.1.1.9]
  cyoC (K0J45_01900): cytochrome o ubiquinol oxidase subunit III [K02299]
  cyoD (K0J45_01905): cytochrome o ubiquinol oxidase subunit IV [K02300]
  nagB (K0J45_04155): glucosamine-6-phosphate deaminase [K02564; EC 3.5.99.6]
  torC (K0J45_14360): pentaheme c-type cytochrome TorC [K03532]
  torD (K0J45_14370): molecular chaperone TorD [K03533]
  K0J45_17755: peptidoglycan glycosyltransferase FtsI [K03587; EC 3.4.16.4]
  K0J45_05820: NAD(P)/FAD-dependent oxidoreductase [K03885; EC 1.6.5.9]
  K0J45_11235: NAD(P)/FAD-dependent oxidoreductase [K03885; EC 1.6.5.9]
  mrcB (K0J45_16015): penicillin-binding protein 1B [K05365; EC 2.4.99.28, 3.4.16.4]
  K0J45_01095: PBP1A family penicillin-binding protein [K05366; EC 2.4.99.28, 3.4.16.4]
  mrdA (K0J45_15090): penicillin-binding protein 2 [K05515; EC 3.4.16.4]
  K0J45_15110: serine hydrolase [K07258; EC 3.4.16.4]
  dacB (K0J45_10025): D-alanyl-D-alanine carboxypeptidase/D-alanyl-D-alanine-endopeptidase [K07259; EC 3.4.16.4, 3.4.21.-]
  K0J45_14305: SCP2 sterol-binding domain-containing protein [K24843]

The pathway described above: Metabolic pathways - Shewanella alkalitolerans
KEGG pathway shns01100

Modules complete in this genome
  Valine/isoleucine biosynthesis, pyruvate => valine / 2-oxobutanoate => isoleucine (M00019)
  Serine biosynthesis, glycerate-3P => serine (M00020)
  Cysteine biosynthesis, serine => cysteine (M00021)
  Shikimate pathway, phosphoenolpyruvate + erythrose-4P => chorismate (M00022)
  Tryptophan biosynthesis, chorismate => tryptophan (M00023)
  Phenylalanine biosynthesis, chorismate => phenylpyruvate => phenylalanine (M00024)
  Tyrosine biosynthesis, chorismate => HPP => tyrosine (M00025)
  Riboflavin biosynthesis, plants and bacteria, GTP => riboflavin/FMN/FAD (M00125)
  Tetrahydrofolate biosynthesis, GTP => THF (M00126)
  Histidine biosynthesis, PRPP => histidine (M00026)
  Ornithine biosynthesis, glutamate => ornithine (M00028)
  Thiamine biosynthesis, prokaryotes, AIR (+ DXP/tyrosine) => TMP/TPP (M00127)
  De novo purine biosynthesis, PRPP + glutamine => IMP (M00048)
  Adenine ribonucleotide biosynthesis, IMP => ADP,ATP (M00049)
  Guanine ribonucleotide biosynthesis, IMP => GDP,GTP (M00050)
  Pyrimidine ribonucleotide biosynthesis, UMP => UDP/UTP,CDP/CTP (M00052)
  Cytochrome c oxidase, cbb3-type (M00156)
  Deoxyribonucleotide biosynthesis, ADP/GDP/CDP/UDP => dATP/dGTP/dCTP/dUTP (M00053)
  Leucine degradation, leucine => acetoacetate + acetyl-CoA (M00036)
  beta-Oxidation, acyl-CoA synthesis (M00086)
  Polyamine biosynthesis, arginine => agmatine => putrescine => spermidine (M00133)
  KDO2-lipid A biosynthesis, Raetz pathway, LpxL-LpxM type (M00060)
  CMP-KDO biosynthesis, ribulose-5P => CMP-KDO (M00063)
  ADP-LDmanHep biosynthesis, sedoheptulose-7P => ADP-LDmanHep (M00064)
  C1-unit interconversion, prokaryotes (M00140)
  Cytochrome bd ubiquinol oxidase (M00153)
  Tyrosine degradation, tyrosine => homogentisate (M00044)
  Histidine degradation, histidine => N-formiminoglutamate => glutamate (M00045)
  Succinate dehydrogenase, prokaryotes (M00149)
  Citrate cycle, first carbon oxidation, oxaloacetate => 2-oxoglutarate (M00010)
  Citrate cycle, second carbon oxidation, 2-oxoglutarate => oxaloacetate (M00011)
  Glyoxylate cycle (M00012)
  Glycolysis, core module involving three-carbon compounds (M00002)
  Gluconeogenesis, oxaloacetate => fructose-6P (M00003)
  Pentose phosphate pathway (Pentose phosphate cycle) (M00004)
  PRPP biosynthesis, ribose-5P => PRPP (M00005)
  Pentose phosphate pathway, oxidative phase, glucose-6P => ribulose-5P (M00006)
  NAD biosynthesis, aspartate => quinolinate => NAD (M00115)
  Menaquinone biosynthesis, chorismate (+ polyprenyl-PP) => menaquinol (M00116)
  Ubiquinone biosynthesis, prokaryotes, chorismate (+ polyprenyl-PP) => ubiquinol (M00117)
  Glutathione biosynthesis, glutamate => glutathione (M00118)
  Pentose phosphate pathway, non-oxidative phase, fructose-6P => ribose-5P (M00007)
  Entner-Doudoroff pathway, glucose-6P => glyceraldehyde-3P + pyruvate (M00008)
  Citrate cycle (TCA cycle, Krebs cycle) (M00009)
  Proline biosynthesis, glutamate => proline (M00015)
  Lysine biosynthesis, succinyl-DAP pathway, aspartate => lysine (M00016)
  Methionine biosynthesis, aspartate => homoserine => methionine (M00017)
  Threonine biosynthesis, aspartate => homoserine => threonine (M00018)
  Coenzyme A biosynthesis, pantothenate => CoA (M00120)
  Heme biosynthesis, plants and bacteria, glutamate => heme (M00121)
  Cobalamin biosynthesis, cobyrinate a,c-diamide => cobalamin (M00122)
  Biotin biosynthesis, pimeloyl-ACP/CoA => biotin (M00123)
  Pyridoxal phosphate biosynthesis, erythrose-4P => pyridoxal-P (M00124)
  Assimilatory sulfate reduction, sulfate => H2S (M00176)
  Cytochrome bc1 complex respiratory unit (M00151)
  Cytochrome c oxidase, prokaryotes (M00155)
  Glycine cleavage system (M00621)
  Galactose degradation, Leloir pathway, galactose => alpha-D-glucose-1P (M00632)
  Cytochrome o ubiquinol oxidase (M00417)
  UDP-Gal biosynthesis, Gal => UDP-Gal (M00554)
  Isoleucine biosynthesis, threonine => 2-oxobutanoate => isoleucine (M00570)
  F-type ATPase, prokaryotes and chloroplasts (M00157)
  Phosphate acetyltransferase-acetate kinase pathway, acetyl-CoA => acetate (M00579)
  Leucine biosynthesis, 2-oxoisovalerate => 2-oxoisocaproate (M00432)
  Fatty acid biosynthesis, elongation (M00083)
  CAM (Crassulacean acid metabolism), dark (M00168)
  Pyruvate oxidation, pyruvate => acetyl-CoA (M00307)
  beta-Oxidation (M00087)
  Phosphatidylethanolamine (PE) biosynthesis, PA => PS => PE (M00093)
  Arginine biosynthesis, ornithine => arginine (M00844)
  dTDP-L-Rha biosynthesis, Glc-1P => dTDP-L-Rha (M00793)
  Glycogen biosynthesis, glucose-1P => glycogen/starch (M00854)
  Lipoic acid biosynthesis, plants and bacteria, octanoyl-ACP => dihydrolipoyl-E2/H (M00881)
  Molybdenum cofactor biosynthesis, GTP => molybdenum cofactor (M00880)
  Pyrimidine deoxyribonucleotide biosynthesis, UDP => dTTP (M00938)
  Hydroxyproline degradation, trans-4-hydroxy-L-proline => 2-oxoglutarate (M00948)
  Proline degradation, proline => glutamate (M00970)
  UDP-GlcNAc biosynthesis, prokaryotes, Fru-6P => UDP-GlcNAc (M00909)
  Ubiquinone biosynthesis, O2-independent, prokaryotes, chorismate (+ polyprenyl-PP) => ubiquinol (M00989)
  UDP-MurNAc biosynthesis, Fru-6P => UDP-MurNAc (M00995)
  UDP-MurNAc biosynthesis, anhMurNAc => UDP-MurNAc (M00996)
  Methylcitrate cycle (M00982)
